One subsystem of Path2Models BMID000000141619, a genome-scale metabolic model of Amycolicicoccus subflavus (strain DSM 45089 / DQS3-9A1): 31 reactions and 48 genes.
The model assigns no subsystems; reactions are grouped by the KEGG pathway of their KEGG reaction, so a group may be only a fragment of its pathway. Arrows are two-way because the pipeline did not curate directions.

reaction | equation | compartment | EC | gene rule | PMID
UDP-glucose 4-epimerase | UDP-D-glucose(2-) <=> UDP-alpha-D-galactose | intracellular | 5.1.3.2 | AS9A_0637 or AS9A_1752 or MetaCyc_GH9R_1780_MONOMER | -
UDP-glucose:alpha-D-galactose-1-phosphate uridylyltransferase | alpha-D-galactose 1-phosphate(2-) + UDP-D-glucose(2-) <=> alpha-D-glucose 1-phosphate(2-) + UDP-alpha-D-galactose | intracellular | 2.7.7.12 | - | -
alpha-D-Glucose 1-phosphate 1,6-phosphomutase | alpha-D-glucose 6-phosphate(2-) <=> alpha-D-glucose 1-phosphate(2-) | intracellular | 5.4.2.10, 5.4.2.2, 5.4.2.5, 5.4.2.6, 5.4.2.8 | AS9A_1339 or MetaCyc_GH9R_1364_MONOMER or MetaCyc_GH9R_3902_MONOMER | -
UTP:alpha-D-glucose-1-phosphate uridylyltransferase | H(+) + diphosphate(3-) + UDP-D-glucose(2-) <=> H(+) + UTP (3-) + alpha-D-glucose 1-phosphate(2-) | intracellular | 2.7.7.9 | AS9A_3557 or MetaCyc_GH9R_3593_MONOMER | -
ATP:alpha-D-glucose-1-phosphate adenylyltransferase | H(+) + ATP + alpha-D-glucose 1-phosphate(2-) <=> diphosphate(3-) + ADP-D-glucose | intracellular | 2.7.7.27 | AS9A_1338 or AS9A_3346 or MetaCyc_GH9R_1363_MONOMER or MetaCyc_GH9R_3381_MONOMER | -
GTP:alpha-D-mannose-1-phosphate guanylyltransferase | H(+) + GTP + alpha-D-mannose 1-phosphate(2-) <=> diphosphate(3-) + GDP-alpha-D-mannose | intracellular | 2.7.7.13 | AS9A_3813 or MetaCyc_GH9R_3853_MONOMER | -
GDP:D-mannose-1-phosphate guanylyltransferase | H(+) + GDP-alpha-D-mannose + phosphate <=> H(+) + GDP(2-) + alpha-D-mannose 1-phosphate(2-) | intracellular | 2.7.7.22 | AS9A_3813 or MetaCyc_GH9R_3853_MONOMER | -
D-mannose 6-phosphate 1,6-phosphomutase | alpha-D-mannose 1-phosphate(2-) <=> D-mannopyranose 6-phosphate(2-) | intracellular | 5.4.2.8 | AS9A_3802 or AS9A_3862 or MetaCyc_GH9R_3842_MONOMER | -
D-mannose-6-phosphate aldose-ketose-isomerase | beta-D-fructofuranose 6-phosphate(2-) <=> D-mannopyranose 6-phosphate(2-) | intracellular | 5.3.1.8 | AS9A_3800 or MetaCyc_GH9R_3840_MONOMER | -
UTP:N-acetyl-alpha-D-glucosamine-1-phosphate uridylyltransferase | H(+) + diphosphate(3-) + UDP-N-acetyl-alpha-D-glucosamine(2-) <=> H(+) + UTP (3-) + N-acetyl-alpha-D-glucosamine 1-phosphate(2-) | intracellular | 2.7.7.23 | AS9A_3484 or MetaCyc_GH9R_3520_MONOMER | -
Acetyl-CoA:D-glucosamine-1-phosphate N-acetyltransferase | H(+) + CoA + N-acetyl-alpha-D-glucosamine 1-phosphate(2-) <=> acetyl-CoA(4-) + alpha-D-glucosamine 1-phosphate(1-) | intracellular | 2.3.1.157 | AS9A_3484 or MetaCyc_GH9R_3520_MONOMER | -
acetyl-CoA:D-glucosamine-6-phosphate N-acetyltransferase | H(+) + CoA + N-acetyl-D-glucosamine 6-phosphate <=> acetyl-CoA(4-) + 2-ammonio-2-deoxy-D-glucopyranose 6-phosphate(1-) | intracellular | 2.3.1.4 | AS9A_3450 | -
L-glutamine:D-fructose-6-phosphate isomerase (deaminating) | L-glutamine zwitterion + beta-D-fructofuranose 6-phosphate(2-) <=> 2-ammonio-2-deoxy-D-glucopyranose 6-phosphate(1-) + L-glutamate | intracellular | 2.6.1.16 | AS9A_4046 or AS9A_3387 or AS9A_3449 or MetaCyc_GH9R_4084_MONOMER | -
D-glucosamine-6-phosphate aminohydrolase (ketol isomerizing) | H2O + 2-ammonio-2-deoxy-D-glucopyranose 6-phosphate(1-) <=> NH4(+) + beta-D-fructofuranose 6-phosphate(2-) | intracellular | 3.5.99.6 | AS9A_3449 or AS9A_3387 or AS9A_4046 or MetaCyc_GH9R_3484_MONOMER | -
alpha-D-Glucose 6-phosphate ketol-isomerase | beta-D-fructofuranose 6-phosphate(2-) <=> alpha-D-glucose 6-phosphate(2-) | intracellular | 5.3.1.9 | AS9A_3588 or MetaCyc_GH9R_3624_MONOMER | -
Protein-N(pai)-phosphohistidine:sugar N(pai)-phosphotransferase | 2 H(+) + alpha-D-glucose 6-phosphate(2-) + Protein histidine <=> D-glucopyranose + Protein N(pi)-phospho-L-histidine | intracellular | 2.7.1.69 | AS9A_3455 | -
Protein-N(pai)-phosphohistidine:sugar N(pai)-phosphotransferase | 2 H(+) + N-acetyl-beta-muramate 6-phosphate + Protein histidine <=> N-acetylmuramate + Protein N(pi)-phospho-L-histidine | intracellular | 2.7.1.69 | AS9A_3455 | -
Protein-N(pai)-phosphohistidine:sugar N(pai)-phosphotransferase | 2 H(+) + N-acetyl-D-glucosamine 6-phosphate + Protein histidine <=> N-acetyl-D-glucosamine + Protein N(pi)-phospho-L-histidine | intracellular | 2.7.1.69 | AS9A_3453 or AS9A_3454 | -
chitobiose N-acetylglucosaminohydrolase | N,N'-diacetylchitobiose + H2O <=> 2 N-acetyl-D-glucosamine | intracellular | 3.2.1.52 | AS9A_2338 or AS9A_4115 | -
ATP:alpha-D-glucose 6-phosphotransferase | H(+) + alpha-D-glucose 6-phosphate(2-) + ADP <=> ATP + alpha-D-glucose | intracellular | 2.7.1.1, 2.7.1.2 | AS9A_1297 or AS9A_3690 or AS9A_1765 | -
Polyphosphate:D-glucose 6-phosphotransferase | an oligophosphate + alpha-D-glucose <=> an oligophosphate + alpha-D-glucose 6-phosphate(2-) | intracellular | 2.7.1.63 | AS9A_1765 or AS9A_1297 or AS9A_3690 | -
ATP:D-fructose 6-phosphotransferase | H(+) + ADP + beta-D-fructofuranose 6-phosphate(2-) <=> beta-D-fructofuranose + ATP | intracellular | 2.7.1.1, 2.7.1.4 | AS9A_2636 | -
N-Acetyl-D-glucosamine-6-phosphate amidohydrolase | H2O + N-acetyl-D-glucosamine 6-phosphate <=> acetate + 2-ammonio-2-deoxy-D-glucopyranose 6-phosphate(1-) | intracellular | 3.5.1.25 | AS9A_3450 or MetaCyc_GH9R_3485_MONOMER | -
D-Glucosamine 1-phosphate 1,6-phosphomutase | alpha-D-glucosamine 1-phosphate(1-) <=> 2-ammonio-2-deoxy-D-glucopyranose 6-phosphate(1-) | intracellular | 5.4.2.10, 5.4.2.2 | AS9A_4049 or MetaCyc_GH9R_4087_MONOMER | -
CTP:alpha-D-glucose-1-phosphate cytidylyltransferase | H(+) + diphosphate(3-) + CDP-D-glucose(2-) <=> H(+) + CTP(3-) + alpha-D-glucose 1-phosphate(2-) | intracellular | 2.7.7.33 | - | -
Phosphoenolpyruvate:UDP-N-acetyl-D-glucosamine 1-carboxyvinyl-transferase | UDP-N-acetyl-alpha-D-glucosamine(2-) + phosphoenolpyruvate <=> UDP-N-acetyl-3-O-(1-carboxylatovinyl)-alpha-D-glucosamine + phosphate | intracellular | 2.5.1.7 | AS9A_3247 or MetaCyc_GH9R_3282_MONOMER | -
UDP-N-acetylmuramate:NADP+ oxidoreductase | H(+) + NADH(2-) + UDP-N-acetyl-3-O-(1-carboxylatovinyl)-alpha-D-glucosamine <=> UDP-N-acetyl-alpha-D-muramate + NAD(+) | intracellular | 1.1.1.158 | AS9A_0620 | -
UDP-glucose:NAD+ 6-oxidoreductase | H2O + UDP-D-glucose(2-) + 2 NAD(+) <=> 3 H(+) + 2 NADH(2-) + UDP-alpha-D-glucuronate(3-) | intracellular | 1.1.1.22 | AS9A_4097 or MetaCyc_GH9R_4135_MONOMER | -
CDP-4-dehydro-3,6-dideoxy-D-glucose:NAD+ 3-oxydoreductase | H(+) + NADH(2-) + CDP-4-dehydro-6-deoxy-D-glucose(2-) <=> CDP-4-dehydro-3,6-dideoxy-D-glucose(2-) + H2O + NAD(+) | intracellular | 1.17.1.1 | AS9A_2158 | -
CDP-4-dehydro-3,6-dideoxy-D-glucose:NADP+ 3-oxydoreductase | H(+) + CDP-4-dehydro-6-deoxy-D-glucose(2-) + NADPH <=> CDP-4-dehydro-3,6-dideoxy-D-glucose(2-) + H2O + NADP(+) | intracellular | 1.17.1.1 | AS9A_2158 | -
UDP-N-acetylmuramate:NADP+ oxidoreductase | H(+) + UDP-N-acetyl-3-O-(1-carboxylatovinyl)-alpha-D-glucosamine + NADPH <=> NADP(+) + UDP-N-acetyl-alpha-D-muramate | intracellular | 1.1.1.158 | AS9A_0620 or MetaCyc_GH9R_633_MONOMER | -

Subsystem: Amino sugar and nucleotide sugar metabolism